One subsystem of unknown_taxon_SEED_model (freiburgermsu/CommScores), a genome-scale metabolic model of an organism or community that the file does not name: 20 reactions and 100 genes.
The model file names no subsystems; reactions are grouped by the subsystem or pathway that their identifiers have in BiGG, VMH, KEGG or MetaCyc, so a group may be only a fragment of its pathway.

reaction | equation | compartment | EC | gene rule | PMID
ATP oxaloacetate carboxy lyase transphosphorylatingphosphoenolpyruvate forming | ATP + Oxaloacetate → ADP + CO2 + Phosphoenolpyruvate | cytosol | 4.1.1.49 | RP1_S2_assembly.RAST.CDS.1929 or RP1_S2_assembly.RAST.CDS.1929_mRNA | -
ATP pyruvate 2 O phosphotransferase | ADP + Phosphoenolpyruvate + H+ → ATP + Pyruvate | cytosol | 2.7.1.40 | RP1_S2_assembly.RAST.CDS.1705 or RP1_S2_assembly.RAST.CDS.1705_mRNA or RP1_S2_assembly.RAST.CDS.847 or RP1_S2_assembly.RAST.CDS.847_mRNA | -
(S)-Lactate:NAD+ oxidoreductase | NAD + L-Lactate ⇌ NADH + Pyruvate + H+ | cytosol | 1.1.1.27 | (RP1_S2_assembly.RAST.CDS.2145 or RP1_S2_assembly.RAST.CDS.2145_mRNA or RP1_S2_assembly.RAST.CDS.434 or RP1_S2_assembly.RAST.CDS.434_mRNA) or RP1_S2_assembly.RAST.CDS.2145 | -
pyruvate thiamin diphosphate acetaldehydetransferase decarboxylating | Pyruvate + TPP + H+ → CO2 + 2-Hydroxyethyl-ThPP | cytosol | 1.2.4.1, 2.2.1.6, 4.1.1.1 | (RP1_S2_assembly.RAST.CDS.769 or RP1_S2_assembly.RAST.CDS.769_mRNA) or ((RP1_S2_assembly.RAST.CDS.3315 or RP1_S2_assembly.RAST.CDS.3315_mRNA) and RP1_S2_assembly.RAST.CDS.1181) or (RP1_S2_assembly.RAST.CDS.2269 or RP1_S2_assembly.RAST.CDS.2269_mRNA or RP1_S2_assembly.RAST.CDS.3351 or RP1_S2_assembly.RAST.CDS.3351_mRNA or RP1_S2_assembly.RAST.CDS.5172 or RP1_S2_assembly.RAST.CDS.5172_mRNA) or (RP1_S2_assembly.RAST.CDS.2270 or RP1_S2_assembly.RAST.CDS.2270_mRNA or RP1_S2_assembly.RAST.CDS.3352 or RP1_S2_assembly.RAST.CDS.3352_mRNA or RP1_S2_assembly.RAST.CDS.5171 or RP1_S2_assembly.RAST.CDS.5171_mRNA) | -
2-(alpha-Hydroxyethyl)thiamine diphosphate:lipoamide | Lipoamide + 2-Hydroxyethyl-ThPP → TPP + S-Acetyldihydrolipoamide | cytosol | 1.2.4.1 | RP1_S2_assembly.RAST.CDS.3315 or RP1_S2_assembly.RAST.CDS.3315_mRNA | -
acetyl-CoA:enzyme N6-(dihydrolipoyl)lysine S-acetyltransferase | CoA + S-Acetyldihydrolipoamide → Acetyl-CoA + Dihydrolipoamide | cytosol | 2.3.1.12 | RP1_S2_assembly.RAST.CDS.3314 or RP1_S2_assembly.RAST.CDS.3314_mRNA | -
rxn00544 | 2-Hydroxyethyl-ThPP → TPP + Acetaldehyde | cytosol | 4.1.1.1 | RP1_S2_assembly.RAST.CDS.1181 | -
Acetaldehyde:NAD+ oxidoreductase | H2O + NAD + Acetaldehyde → NADH + Acetate + 2 H+ | cytosol | 1.2.1.3, 1.2.1.5 | RP1_S2_assembly.RAST.CDS.1262 or RP1_S2_assembly.RAST.CDS.1262_mRNA or RP1_S2_assembly.RAST.CDS.1534 or RP1_S2_assembly.RAST.CDS.1534_mRNA or RP1_S2_assembly.RAST.CDS.2585 or RP1_S2_assembly.RAST.CDS.2585_mRNA or RP1_S2_assembly.RAST.CDS.2666 or RP1_S2_assembly.RAST.CDS.2666_mRNA or RP1_S2_assembly.RAST.CDS.4258 or RP1_S2_assembly.RAST.CDS.4258_mRNA or RP1_S2_assembly.RAST.CDS.4424 or RP1_S2_assembly.RAST.CDS.4424_mRNA or RP1_S2_assembly.RAST.CDS.4529 or RP1_S2_assembly.RAST.CDS.4529_mRNA | -
Acetate:CoA ligase (AMP-forming) | ATP + CoA + Acetate → PPi + AMP + Acetyl-CoA + H+ | cytosol | 6.2.1.1 | RP1_S2_assembly.RAST.CDS.4773 or RP1_S2_assembly.RAST.CDS.4773_mRNA | -
Ethanol:NAD+ oxidoreductase | NAD + Ethanol ⇌ NADH + H+ + Acetaldehyde | cytosol | 1.1.1.1, 1.1.1.71 | (RP1_S2_assembly.RAST.CDS.184 or RP1_S2_assembly.RAST.CDS.184_mRNA or RP1_S2_assembly.RAST.CDS.2046 or RP1_S2_assembly.RAST.CDS.2046_mRNA or RP1_S2_assembly.RAST.CDS.2056 or RP1_S2_assembly.RAST.CDS.2056_mRNA or RP1_S2_assembly.RAST.CDS.2210 or RP1_S2_assembly.RAST.CDS.2210_mRNA or RP1_S2_assembly.RAST.CDS.288 or RP1_S2_assembly.RAST.CDS.288_mRNA or RP1_S2_assembly.RAST.CDS.3876 or RP1_S2_assembly.RAST.CDS.5023 or RP1_S2_assembly.RAST.CDS.979) or RP1_S2_assembly.RAST.CDS.2056 | -
Acetaldehyde:NADP+ oxidoreductase | H2O + NADP + Acetaldehyde → NADPH + Acetate + 2 H+ | cytosol | 1.2.1.3, 1.2.1.4, 1.2.1.5 | (RP1_S2_assembly.RAST.CDS.2566 or RP1_S2_assembly.RAST.CDS.2566_mRNA) and (RP1_S2_assembly.RAST.CDS.4179 or RP1_S2_assembly.RAST.CDS.4179_mRNA) | -
2 phospho D glycerate hydro lyase phosphoenolpyruvate forming | 2-Phospho-D-glycerate ⇌ H2O + Phosphoenolpyruvate | cytosol | 4.2.1.11 | RP1_S2_assembly.RAST.CDS.4649 or RP1_S2_assembly.RAST.CDS.4649_mRNA | -
D-Glyceraldehyde-3-phosphate:NAD+ oxidoreductase(phosphorylating) | NAD + Phosphate + Glyceraldehyde3-phosphate ⇌ NADH + H+ + 1,3-Bisphospho-D-glycerate | cytosol | 1.2.1.12, 1.2.1.59 | RP1_S2_assembly.RAST.CDS.131 or RP1_S2_assembly.RAST.CDS.131_mRNA or RP1_S2_assembly.RAST.CDS.1833 or RP1_S2_assembly.RAST.CDS.1833_mRNA or RP1_S2_assembly.RAST.CDS.3694 or RP1_S2_assembly.RAST.CDS.3694_mRNA | -
ATP:3-phospho-D-glycerate 1-phosphotransferase | ATP + 3-Phosphoglycerate ⇌ ADP + 1,3-Bisphospho-D-glycerate | cytosol | 2.7.2.3 | RP1_S2_assembly.RAST.CDS.2677 or RP1_S2_assembly.RAST.CDS.2677_mRNA | -
D glyceraldehyde 3 phosphate aldose ketose isomerase | Glyceraldehyde3-phosphate ⇌ Glycerone-phosphate | cytosol | 5.3.1.1 | RP1_S2_assembly.RAST.CDS.2194 or RP1_S2_assembly.RAST.CDS.2194_mRNA | -
2-Phospho-D-glycerate 2,3-phosphomutase | 2-Phospho-D-glycerate ⇌ 3-Phosphoglycerate | cytosol | 5.4.2.1, 5.4.2.11, 5.4.2.12 | (RP1_S2_assembly.RAST.CDS.2874 or RP1_S2_assembly.RAST.CDS.2874_mRNA or RP1_S2_assembly.RAST.CDS.3436 or RP1_S2_assembly.RAST.CDS.3436_mRNA or RP1_S2_assembly.RAST.CDS.3664 or RP1_S2_assembly.RAST.CDS.3664_mRNA or RP1_S2_assembly.RAST.CDS.5069 or RP1_S2_assembly.RAST.CDS.5069_mRNA) or (RP1_S2_assembly.RAST.CDS.2874 or RP1_S2_assembly.RAST.CDS.3436) or (RP1_S2_assembly.RAST.CDS.2152 or RP1_S2_assembly.RAST.CDS.2152_mRNA) | -
alpha-D-Glucose 1-phosphate 1,6-phosphomutase | D-glucose-6-phosphate → Glucose-1-phosphate | cytosol | 5.4.2.2, 5.4.2.5 | RP1_S2_assembly.RAST.CDS.1 or RP1_S2_assembly.RAST.CDS.1_mRNA or RP1_S2_assembly.RAST.CDS.2831 or RP1_S2_assembly.RAST.CDS.2831_mRNA or RP1_S2_assembly.RAST.CDS.3910 or RP1_S2_assembly.RAST.CDS.3910_mRNA or RP1_S2_assembly.RAST.CDS.4244 or RP1_S2_assembly.RAST.CDS.4244_mRNA or RP1_S2_assembly.RAST.CDS.5334 or RP1_S2_assembly.RAST.CDS.5334_mRNA | -
D glucose 1 epimerase | D-Glucose ⇌ beta-D-Glucose | cytosol | 5.1.3.3 | RP1_S2_assembly.RAST.CDS.2875 or RP1_S2_assembly.RAST.CDS.2875_mRNA | -
ATP:alpha-D-glucose 6-phosphotransferase | ATP + ALPHA-D-GLUCOSE ⇌ ADP + H+ + 6-O-phosphonato-alpha-D-glucopyranose | cytosol | 2.7.1.1, 2.7.1.2 | RP1_S2_assembly.RAST.CDS.1183 or RP1_S2_assembly.RAST.CDS.1183_mRNA or RP1_S2_assembly.RAST.CDS.5111 or RP1_S2_assembly.RAST.CDS.5111_mRNA | -
phosphoglucose mutase | 6-O-phosphonato-alpha-D-glucopyranose → Glucose-1-phosphate | cytosol | 5.4.2.2 | RP1_S2_assembly.RAST.CDS.1 or RP1_S2_assembly.RAST.CDS.1_mRNA or RP1_S2_assembly.RAST.CDS.2831 or RP1_S2_assembly.RAST.CDS.2831_mRNA or RP1_S2_assembly.RAST.CDS.3910 or RP1_S2_assembly.RAST.CDS.3910_mRNA or RP1_S2_assembly.RAST.CDS.4244 or RP1_S2_assembly.RAST.CDS.4244_mRNA or RP1_S2_assembly.RAST.CDS.5334 or RP1_S2_assembly.RAST.CDS.5334_mRNA | -

Subsystem: Glycolysis / Gluconeogenesis